AGORA2 Acinetobacter baumannii AB 2007 16 25 01 7: Cholesterol metabolism
Organism: Acinetobacter baumannii AB 2007 16 25 01 7
3 reactions and 2 genes.

reaction | equation | compartment | EC | gene rule | PMID
Dimethylallyltranstransferase | Dimethylallyl diphosphate + Isopentenyl diphosphate -> Geranyl diphosphate + Diphosphate | cytosol | 2.5.1.1 | B749_RS0101120 and unknown genes | -
Geranyltranstransferase | Geranyl diphosphate + Isopentenyl diphosphate -> Farnesyl diphosphate + Diphosphate | cytosol | 2.5.1.10 | B749_RS0101120 and unknown genes | -
Farnesyltranstransferase (Trans, Trans, Cis-Geranylgeranyl Diphosphate-Generating) | Farnesyl diphosphate + Isopentenyl diphosphate -> Diphosphate + trans,trans,cis-Geranylgeranyl diphosphate | cytosol | 2.5.1.- | B749_RS0118465 | -

Genes: B749_RS0101120, B749_RS0118465